Transport, Mitochondrial in an organism or community that the file does not name (part 1 of 2)
Subsystem of eciCHO3595_unblocked (LewisLabUCSD/iCHO3K), a genome-scale metabolic model of an organism or community that the file does not name. It holds 338 reactions and 63 genes.
The model file names no subsystems; reactions are grouped by the subsystem or pathway that their identifiers have in BiGG, VMH, KEGG or MetaCyc, so a group may be only a fragment of its pathway.

reaction | equation | compartment | EC | gene rule | PMID
5-glutamyl-10FTHF transport, mitochondrial | 10-formyltetrahydrofolate-[glu](5) [mitochondrion] → 10-formyltetrahydrofolate-[glu](5) [cytosol] | several | - | - | -
6-glutamyl-10FTHF transport, mitochondrial | 10-formyltetrahydrofolate-[glu](6) [mitochondrion] → 10-formyltetrahydrofolate-[glu](6) [cytosol] | several | - | - | -
7-glutamyl-10FTHF transport, mitochondrial | 10-formyltetrahydrofolate-[glu](7) [mitochondrion] → 10-formyltetrahydrofolate-[glu](7) [cytosol] | several | - | - | -
10-Formyltetrahydrofolate mitochondrial transport via diffusion | 10-formyltetrahydrofolate [cytosol] ⇌ 10-formyltetrahydrofolate [mitochondrion] | several | - | - | -
11-deoxycortisol intracellular transport | 11-deoxycortisol [cytosol] ⇌ 11-deoxycortisol [mitochondrion] | several | - | - | -
11-deoxycorticosterone intracellular transport | 11-deoxycorticosterone [cytosol] ⇌ 11-deoxycorticosterone [mitochondrion] | several | - | - | -
24,25-Dihydroxyvitamin D2 transport from mitochondria | 24r,25-dihyoxyvitamin d2 [mitochondrion] → 24r,25-dihyoxyvitamin d2 [cytosol] | several | - | - | -
24,25-Dihydroxyvitamin D3 transport from mitochondria | 24r,25-dihydroxyvitamin d3 [mitochondrion] → 24r,25-dihydroxyvitamin d3 [cytosol] | several | - | - | -
25-hydroxyvitamin D2 transport from mitochondria | 25-hydroxyvitamin d2 [mitochondrion] ⇌ 25-hydroxyvitamin d2 [cytosol] | several | - | G_100761226 | -
25-hydroxyvitamin D3 transport from mitochondria | 25-hydroxyvitamin d3 [mitochondrion] ⇌ 25-hydroxyvitamin d3 [cytosol] | several | - | - | -
transport of 3aib D into mitochondria | d-3-amino-isobutanoate [cytosol] ⇌ d-3-amino-isobutanoate [mitochondrion] | several | - | - | -
3-amino-isobutyrate transport, mitochondrial | l-3-amino-isobutanoate [mitochondrion] → l-3-amino-isobutanoate [cytosol] | several | - | G_100765485 or G_100766093 | -
3-methyl-2-oxobutanoate mitochondrial transport via proton symport | H+ [cytosol] + 3-methyl-2-oxobutanoate [cytosol] ⇌ H+ [mitochondrion] + 3-methyl-2-oxobutanoate [mitochondrion] | several | - | - | -
3-Methyl-2-oxopentanoate mitochondrial transport via proton symport | H+ [cytosol] + (s)-3-methyl-2-oxopentanoate [cytosol] ⇌ H+ [mitochondrion] + (s)-3-methyl-2-oxopentanoate [mitochondrion] | several | - | - | -
4-aminobutanoate mitochondrial transport via diffusion | 4-aminobutanoate [cytosol] ⇌ 4-aminobutanoate [mitochondrion] | several | - | - | -
4-methyl-2-oxopentanoate mitochondrial transport via proton symport | H+ [cytosol] + 4-methyl-2-oxopentanoate [cytosol] ⇌ H+ [mitochondrion] + 4-methyl-2-oxopentanoate [mitochondrion] | several | - | - | -
4-methylpentanal transport (mitochondria) | 4-methylpentanal [cytosol] ⇌ 4-methylpentanal [mitochondrion] | several | - | - | -
Transport of 5, 8, 11, 14, 17-Eicosapentenoic Acid, Mitochondrial | H+ [cytosol] + 5,8,11,14,17-eicosapentenoic acid [mitochondrion] → H+ [mitochondrion] + 5,8,11,14,17-eicosapentenoic acid [cytosol] | several | - | G_100772970 | -
5-glutamyl-THF transport,m mitochondrial | pentaglutamyl folate (thf) [mitochondrion] → pentaglutamyl folate (thf) [cytosol] | several | - | - | -
6-glutamyl-DHF transport,m mitochondrial | haxglutamyl folate (dhf) [mitochondrion] → haxglutamyl folate (dhf) [cytosol] | several | - | - | -
6-glutamyl-THF transport,m mitochondrial | hexaglutamyl folate (thf) [mitochondrion] → hexaglutamyl folate (thf) [cytosol] | several | - | - | -
7-glutamyl-DHF transport,m mitochondrial | heptaglutamyl folate (dhf) [mitochondrion] → heptaglutamyl folate (dhf) [cytosol] | several | - | - | -
7-glutamyl-THF transport,m mitochondrial | heptaglutamyl folate (thf) [mitochondrion] → heptaglutamyl folate (thf) [cytosol] | several | - | - | -
Aminoacetone transport (mitochondrial) | aminoacetone [mitochondrion] → aminoacetone [cytosol] | several | - | - | -
Acetoacetate mitochondrial transport via H+ symport | H+ [cytosol] + acetoacetate [cytosol] ⇌ H+ [mitochondrion] + acetoacetate [mitochondrion] | several | - | G_100775004 | -
Active transport | pyruvate [mitochondrion] + acetoacetate [cytosol] ⇌ pyruvate [cytosol] + acetoacetate [mitochondrion] | several | - | - | -
pyruvate mitochondrial transport via proton symport | H+ [cytosol] + pyruvate [cytosol] ⇌ pyruvate [mitochondrion] + H+ [mitochondrion] | several | - | G_100775004 | -
pyruvate transport, mitochondrial | pyruvate [cytosol] ⇌ pyruvate [mitochondrion] | several | - | G_100756279 and G_100766986 | -
acetaldehyde mitochondrial diffusion | acetaldehyde [mitochondrion] ⇌ acetaldehyde [cytosol] | several | - | - | -
acetone mitochondrial transport via proton symport | H+ [cytosol] + Acetone [cytosol] ⇌ H+ [mitochondrion] + Acetone [mitochondrion] | several | - | G_100775004 | -
Transport of N-Acetyl-L-Glutamate, Mitochondrial | n-acetyl-l-glutamate [cytosol] ⇌ n-acetyl-l-glutamate [mitochondrion] | several | - | - | -
O-acetylcarnintine transport into mitochondria via diffusion | o acetylcarnitine c9h17no4 [cytosol] → o acetylcarnitine c9h17no4 [mitochondrion] | several | - | G_100765000 | -
acetate mitochondrial transport via proton symport | H+ [cytosol] + acetate [cytosol] ⇌ H+ [mitochondrion] + acetate [mitochondrion] | several | - | G_100775004 | -
adenosine facilated transport in mitochondria | adenosine [cytosol] ⇌ adenosine [mitochondrion] | several | - | G_100754792 | -
aldosterone intracellular transport | aldstrn c [cytosol] ⇌ aldstrn c [mitochondrion] | several | - | - | -
S-Adenosyl-L-methionine reversible transport, mitochondrial | s-adenosyl-l-methionine [cytosol] + s-adenosyl-l-homocysteine [mitochondrion] ⇌ s-adenosyl-l-homocysteine [cytosol] + s-adenosyl-l-methionine [mitochondrion] | several | - | G_100769239 | -
L-asparagine transport, mitochondrial | l-asparagine [cytosol] → l-asparagine [mitochondrion] | several | - | - | -
ADP/ATP transporter, mitochondrial | adp c10h12n5o10p2 [cytosol] + atp c10h12n5o13p3 [mitochondrion] → atp c10h12n5o13p3 [cytosol] + adp c10h12n5o10p2 [mitochondrion] | several | 2.7.4.6 | G_100773145 or G_100769087 or G_100751779 or G_100750759 or G_100761654 | -
Beta-alanine reversible mitochondrial transport (diffusion) | beta-alanine [cytosol] ⇌ beta-alanine [mitochondrion] | several | - | - | -
(R)-3-Hydroxybutanoate mitochondrial transport via H+ symport | H+ [cytosol] + (r)-3-hydroxybutanoate [cytosol] ⇌ H+ [mitochondrion] + (r)-3-hydroxybutanoate [mitochondrion] | several | - | - | -
Butyrate mitochondrial transport via proton symport, reversible | H+ [cytosol] + butyrate (n-c4:0) [cytosol] ⇌ H+ [mitochondrion] + butyrate (n-c4:0) [mitochondrion] | several | - | G_100775004 | -
Cob(II)alamine transport, mitochondrial | cob ii alamin c62h88con13o14p [cytosol] → cob ii alamin c62h88con13o14p [mitochondrion] | several | - | G_100772148 | -
intracellular transport | cytidine-5'-diphosphate-diacylglycerol [cytosol] ⇌ cytidine-5'-diphosphate-diacylglycerol [mitochondrion] | several | - | - | -
choline transport via diffusion (cytosol to mitochondria) | H+ [mitochondrion] + choline c5h14no [cytosol] ⇌ H+ [cytosol] + choline c5h14no [mitochondrion] | several | - | G_100766177 | -
cholesterol intracellular transport | chsterol c [lysosome] ⇌ chsterol c [mitochondrion] | several | - | G_100759029 | -
cholesterol intracellular transport | chsterol c [endoplasmic reticulum] ⇌ chsterol c [mitochondrion] | several | - | G_100759029 | -
cholesterol intracellular transport | chsterol c [cytosol] ⇌ chsterol c [mitochondrion] | several | - | G_100759029 | -
CO2 transport (diffusion), mitochondrial | co2 [cytosol] ⇌ co2 [mitochondrion] | several | - | - | -
cortisol intracellular transport | cortisole [cytosol] ⇌ crtsl c [mitochondrion] | several | - | - | -
corticosterone intracellular transport | corticosterone [cytosol] ⇌ corticosterone [mitochondrion] | several | - | - | -
Cyanide transport via diffusion (mitochondrial) | hydrogen cyanide [cytosol] ⇌ hydrogen cyanide [mitochondrion] | several | - | - | -
cytidine facilated transport in mitochondria | cytidine [cytosol] ⇌ cytidine [mitochondrion] | several | - | G_100754792 | -
deoxycytidine facilated transport in mitochondria | deoxycytidine [cytosol] ⇌ deoxycytidine [mitochondrion] | several | - | G_100754792 | -
lipid, flip-flop intracellular transport | all trans decaprenyl diphosphate [cytosol] ⇌ all trans decaprenyl diphosphate [mitochondrion] | several | - | - | -
deoyguanosine transport in mitochondria | deoxyguanosine [cytosol] ⇌ deoxyguanosine [mitochondrion] | several | - | - | -
dihydrofolate reversible mitochondrial transport | 7,8-dihydrofolate [cytosol] ⇌ 7,8-dihydrofolate [mitochondrion] | several | - | - | -
D-lactate transport, mitochondrial | H+ [cytosol] + (r)-lactate [cytosol] ⇌ H+ [mitochondrion] + (r)-lactate [mitochondrion] | several | - | G_100775004 | -
dimethylglycine transport via diffusion (cytosol to mitochondria) | n,n-dimethylglycine [cytosol] ⇌ n,n-dimethylglycine [mitochondrion] | several | - | - | -
dATP transport via ADP antiport | adp c10h12n5o10p2 [mitochondrion] + datp c10h12n5o12p3 [cytosol] → adp c10h12n5o10p2 [cytosol] + datp c10h12n5o12p3 [mitochondrion] | several | - | G_100769919 | -
dATP transport via ATP antiport | atp c10h12n5o13p3 [mitochondrion] + datp c10h12n5o12p3 [cytosol] → atp c10h12n5o13p3 [cytosol] + datp c10h12n5o12p3 [mitochondrion] | several | - | G_100769919 | -
dUTP transport via ADP antiport | adp c10h12n5o10p2 [mitochondrion] + dutp c9h11n2o14p3 [cytosol] → adp c10h12n5o10p2 [cytosol] + dutp c9h11n2o14p3 [mitochondrion] | several | - | G_100769919 | -
dUTP transport via ATP antiport | atp c10h12n5o13p3 [mitochondrion] + dutp c9h11n2o14p3 [cytosol] → atp c10h12n5o13p3 [cytosol] + dutp c9h11n2o14p3 [mitochondrion] | several | - | G_100769919 | -
dTTP transport via ATP antiport | atp c10h12n5o13p3 [mitochondrion] + dttp c10h13n2o14p3 [cytosol] → atp c10h12n5o13p3 [cytosol] + dttp c10h13n2o14p3 [mitochondrion] | several | - | G_100769919 | -
dTTP transport via ADP antiport | adp c10h12n5o10p2 [mitochondrion] + dttp c10h13n2o14p3 [cytosol] → adp c10h12n5o10p2 [cytosol] + dttp c10h13n2o14p3 [mitochondrion] | several | - | G_100769919 | -
dCTP transport via ADP antiport | adp c10h12n5o10p2 [mitochondrion] + dctp c9h12n3o13p3 [cytosol] → adp c10h12n5o10p2 [cytosol] + dctp c9h12n3o13p3 [mitochondrion] | several | - | G_100769919 | -
dCTP transport via ATP antiport | atp c10h12n5o13p3 [mitochondrion] + dctp c9h12n3o13p3 [cytosol] → atp c10h12n5o13p3 [cytosol] + dctp c9h12n3o13p3 [mitochondrion] | several | - | G_100769919 | -
dGTP transport via ATP antiport | atp c10h12n5o13p3 [mitochondrion] + dgtp c10h12n5o13p3 [cytosol] → atp c10h12n5o13p3 [cytosol] + dgtp c10h12n5o13p3 [mitochondrion] | several | - | G_100769919 | -
dGTP transport via ADP antiport | adp c10h12n5o10p2 [mitochondrion] + dgtp c10h12n5o13p3 [cytosol] → adp c10h12n5o10p2 [cytosol] + dgtp c10h12n5o13p3 [mitochondrion] | several | - | G_100769919 | -
formaldehyde transport via diffusion (mitochondrial) | formaldehyde [mitochondrion] ⇌ formaldehyde [cytosol] | several | - | - | -
iron (II) transport | H+ [cytosol] + iron (fe2+) [cytosol] → H+ [mitochondrion] + iron (fe2+) [mitochondrion] | several | - | G_100772406 or G_100753159 | -
Fumarate:sulfite antiport, mitochondrial | fumarate [cytosol] + sulfite [mitochondrion] ⇌ sulfite [cytosol] + fumarate [mitochondrion] | several | - | G_100766192 | -
Fumarate:sulfate antiport, mitochondrial | fumarate [cytosol] + sulfate [mitochondrion] ⇌ sulfate [cytosol] + fumarate [mitochondrion] | several | - | G_100766192 | -
fumarate transport, mitochondrial | fumarate [cytosol] + phosphate [mitochondrion] ⇌ phosphate [cytosol] + fumarate [mitochondrion] | several | - | G_100766192 | -
Fumarate:thiosulfate antiport, mitochondrial | fumarate [cytosol] + thiosulfate [mitochondrion] ⇌ fumarate [mitochondrion] + thiosulfate [cytosol] | several | - | G_100766192 | -
Dicarboxylate/tricarboxylate carrier (fum:mal-L), mitochondrial | fumarate [cytosol] + (s)-malate(2-) [mitochondrion] ⇌ (s)-malate(2-) [cytosol] + fumarate [mitochondrion] | several | - | G_100766192 | -
alpha-ketoglutarate/malate transporter | 2-oxoglutarate [mitochondrion] + (s)-malate(2-) [cytosol] ⇌ 2-oxoglutarate [cytosol] + (s)-malate(2-) [mitochondrion] | several | - | G_100770598 or G_100766192 | -
Dicarboxylate/tricarboxylate carrier (akg:succ), mitochondrial | 2-oxoglutarate [cytosol] + succinate [mitochondrion] ⇌ 2-oxoglutarate [mitochondrion] + succinate [cytosol] | several | - | G_100766192 | -
Mitochondrial Carrier (MC) TCDB:2.A.29.7.2 | 2-oxoglutarate [cytosol] + cis-aconitate(3-); (1z)-prop-1-ene-1,2,3-tricarboxylat [mitochondrion] ⇌ 2-oxoglutarate [mitochondrion] + cis-aconitate(3-); (1z)-prop-1-ene-1,2,3-tricarboxylat [cytosol] | several | - | G_100751442 | -
Mitochondrial Carrier (MC) TCDB:2.A.29.7.2 | citrate [mitochondrion] + cis-aconitate(3-); (1z)-prop-1-ene-1,2,3-tricarboxylat [cytosol] ⇌ citrate [cytosol] + cis-aconitate(3-); (1z)-prop-1-ene-1,2,3-tricarboxylat [mitochondrion] | several | - | G_100751442 | -
Mitochondrial Carrier (MC) TCDB:2.A.29.7.2 | isocitrate [mitochondrion] + cis-aconitate(3-); (1z)-prop-1-ene-1,2,3-tricarboxylat [cytosol] ⇌ isocitrate [cytosol] + cis-aconitate(3-); (1z)-prop-1-ene-1,2,3-tricarboxylat [mitochondrion] | several | - | G_100756465 | -
Mitochondrial Carrier (MC) TCDB:2.A.29.7.2 | succinate [cytosol] + cis-aconitate(3-); (1z)-prop-1-ene-1,2,3-tricarboxylat [mitochondrion] ⇌ succinate [mitochondrion] + cis-aconitate(3-); (1z)-prop-1-ene-1,2,3-tricarboxylat [cytosol] | several | - | G_100751442 | -
Mitochondrial Carrier (MC) TCDB:2.A.29.7.2 | (s)-malate(2-) [cytosol] + cis-aconitate(3-); (1z)-prop-1-ene-1,2,3-tricarboxylat [mitochondrion] ⇌ (s)-malate(2-) [mitochondrion] + cis-aconitate(3-); (1z)-prop-1-ene-1,2,3-tricarboxylat [cytosol] | several | - | G_100751442 | -
Mitochondrial Carrier (MC) TCDB:2.A.29.7.2 | oxalate [cytosol] + cis-aconitate(3-); (1z)-prop-1-ene-1,2,3-tricarboxylat [mitochondrion] ⇌ oxalate [mitochondrion] + cis-aconitate(3-); (1z)-prop-1-ene-1,2,3-tricarboxylat [cytosol] | several | - | G_100751442 | -
Mitochondrial Carrier (MC) TCDB:2.A.29.7.2 | H+ [cytosol] + 2-oxoglutarate [mitochondrion] + cis-aconitate(3-); (1z)-prop-1-ene-1,2,3-tricarboxylat [cytosol] → H+ [mitochondrion] + 2-oxoglutarate [cytosol] + cis-aconitate(3-); (1z)-prop-1-ene-1,2,3-tricarboxylat [mitochondrion] | several | - | G_100751442 | -
Mitochondrial Carrier (MC) TCDB:2.A.29.7.2 | phosphoenolpyruvate [cytosol] + cis-aconitate(3-); (1z)-prop-1-ene-1,2,3-tricarboxylat [mitochondrion] ⇌ phosphoenolpyruvate [mitochondrion] + cis-aconitate(3-); (1z)-prop-1-ene-1,2,3-tricarboxylat [cytosol] | several | - | G_100751442 | -
Mitochondrial Carrier (MC) TCDB:2.A.29.7.2 | H+ [cytosol] + succinate [mitochondrion] + cis-aconitate(3-); (1z)-prop-1-ene-1,2,3-tricarboxylat [cytosol] → H+ [mitochondrion] + succinate [cytosol] + cis-aconitate(3-); (1z)-prop-1-ene-1,2,3-tricarboxylat [mitochondrion] | several | - | G_100751442 | -
Mitochondrial Carrier (MC) TCDB:2.A.29.2.2 | succinate [cytosol] + sulfate [mitochondrion] ⇌ succinate [mitochondrion] + sulfate [cytosol] | several | - | G_100766192 | -
Malate:sulfate antiport, mitochondrial | sulfate [mitochondrion] + (s)-malate(2-) [cytosol] ⇌ sulfate [cytosol] + (s)-malate(2-) [mitochondrion] | several | - | G_100766192 | -
citrate transport, mitochondrial | citrate [cytosol] + (s)-malate(2-) [mitochondrion] ⇌ citrate [mitochondrion] + (s)-malate(2-) [cytosol] | several | - | G_100751442 | -
citrate transport, mitochondrial | citrate [cytosol] + phosphoenolpyruvate [mitochondrion] ⇌ citrate [mitochondrion] + phosphoenolpyruvate [cytosol] | several | - | G_100751442 | -
Citrate/succinate carrier, mitochondrial | succinate [mitochondrion] + citrate [cytosol] ⇌ succinate [cytosol] + citrate [mitochondrion] | several | - | G_100751442 | -
Mitochondrial Carrier (MC) TCDB:2.A.29.7.2 | citrate [mitochondrion] + oxalate [cytosol] ⇌ citrate [cytosol] + oxalate [mitochondrion] | several | - | G_100751442 | -
HMR 4964 | H+ [cytosol] + citrate [cytosol] + (s)-malate(2-) [mitochondrion] → H+ [mitochondrion] + citrate [mitochondrion] + (s)-malate(2-) [cytosol] | several | - | G_100751442 | -
Malate:sulfite antiport, mitochondrial | sulfite [mitochondrion] + (s)-malate(2-) [cytosol] ⇌ sulfite [cytosol] + (s)-malate(2-) [mitochondrion] | several | - | G_100766192 | -
malate transport, mitochondrial | phosphate [mitochondrion] + (s)-malate(2-) [cytosol] ⇌ phosphate [cytosol] + (s)-malate(2-) [mitochondrion] | several | - | G_100766192 | -
Malate:thiosulfate antiport, mitochondrial | thiosulfate [mitochondrion] + (s)-malate(2-) [cytosol] ⇌ (s)-malate(2-) [mitochondrion] + thiosulfate [cytosol] | several | - | G_100766192 | -
Mitochondrial Carrier (MC) TCDB:2.A.29.7.2 | H+ [cytosol] + isocitrate [cytosol] + (s)-malate(2-) [mitochondrion] → H+ [mitochondrion] + isocitrate [mitochondrion] + (s)-malate(2-) [cytosol] | several | - | G_100751442 | -
Mitochondrial Carrier (MC) TCDB:2.A.29.7.2 | succinate [cytosol] + isocitrate [mitochondrion] ⇌ succinate [mitochondrion] + isocitrate [cytosol] | several | - | G_100751442 | -
Mitochondrial Carrier (MC) TCDB:2.A.29.7.2 | isocitrate [mitochondrion] + oxalate [cytosol] ⇌ isocitrate [cytosol] + oxalate [mitochondrion] | several | - | G_100751442 | -
Mitochondrial Carrier (MC) TCDB:2.A.29.7.2 | H+ [cytosol] + 2-oxoglutarate [mitochondrion] + isocitrate [cytosol] → H+ [mitochondrion] + 2-oxoglutarate [cytosol] + isocitrate [mitochondrion] | several | - | G_100751442 | -
Mitochondrial Carrier (MC) TCDB:2.A.29.2.7 | 2-oxoglutarate [cytosol] + phosphate [mitochondrion] ⇌ 2-oxoglutarate [mitochondrion] + phosphate [cytosol] | several | - | G_100766192 | -
Mitochondrial Carrier (MC) TCDB:2.A.29.7.2 | H+ [cytosol] + 2-oxoglutarate [mitochondrion] + citrate [cytosol] → H+ [mitochondrion] + 2-oxoglutarate [cytosol] + citrate [mitochondrion] | several | - | G_100751442 | -
Mitochondrial Carrier (MC) TCDB:2.A.29.2.1 | 2-oxoglutarate [mitochondrion] + reduced glutathione [cytosol] ⇌ 2-oxoglutarate [cytosol] + reduced glutathione [mitochondrion] | several | - | G_100770598 | -
Mitochondrial Carrier (MC) TCDB:2.A.29.2.7 | reduced glutathione [cytosol] + phosphate [mitochondrion] ⇌ phosphate [cytosol] + reduced glutathione [mitochondrion] | several | - | G_100766192 | -
Mitochondrial Carrier (MC) TCDB:2.A.29.7.2 | isocitrate [mitochondrion] + phosphoenolpyruvate [cytosol] ⇌ isocitrate [cytosol] + phosphoenolpyruvate [mitochondrion] | several | - | G_100751442 | -
Mitochondrial Carrier (MC) TCDB:2.A.29.7.2 | H+ [cytosol] + succinate [mitochondrion] + isocitrate [cytosol] → H+ [mitochondrion] + succinate [cytosol] + isocitrate [mitochondrion] | several | - | G_100751442 | -
Mitochondrial Carrier (MC) TCDB:2.A.29.2.2 | succinate [cytosol] + sulfite [mitochondrion] ⇌ succinate [mitochondrion] + sulfite [cytosol] | several | - | G_100766192 | -
Sulfite/malonoate carrier, mitochondrial | sulfite [mitochondrion] + malonate; propanedioate [cytosol] ⇌ sulfite [cytosol] + malonate; propanedioate [mitochondrion] | several | - | G_100766192 | -
Pi/malonoate carrier, mitochondrial | phosphate [mitochondrion] + malonate; propanedioate [cytosol] ⇌ phosphate [cytosol] + malonate; propanedioate [mitochondrion] | several | - | G_100766192 | -
Sulfate/malonoate carrier, mitochondrial | sulfate [mitochondrion] + malonate; propanedioate [cytosol] ⇌ sulfate [cytosol] + malonate; propanedioate [mitochondrion] | several | - | G_100766192 | -
Mitochondrial Carrier (MC) TCDB:2.A.29.7.2 | H+ [cytosol] + succinate [mitochondrion] + citrate [cytosol] → H+ [mitochondrion] + succinate [cytosol] + citrate [mitochondrion] | several | - | G_100751442 | -
Mitochondrial Carrier (MC) TCDB:2.A.29.7.2 | H+ [cytosol] + isocitrate [cytosol] + oxalate [mitochondrion] → H+ [mitochondrion] + isocitrate [mitochondrion] + oxalate [cytosol] | several | - | G_100751442 | -
Mitochondrial Carrier (MC) TCDB:2.A.29.2.7 | phosphate [mitochondrion] + oxalate [cytosol] ⇌ phosphate [cytosol] + oxalate [mitochondrion] | several | - | G_100766192 | -
Mitochondrial Carrier (MC) TCDB:2.A.29.7.2 | H+ [cytosol] + citrate [cytosol] + oxalate [mitochondrion] → H+ [mitochondrion] + citrate [mitochondrion] + oxalate [cytosol] | several | - | G_100751442 | -
Mitochondrial Carrier (MC) TCDB:2.A.29.7.2 | H+ [cytosol] + oxalate [mitochondrion] + cis-aconitate(3-); (1z)-prop-1-ene-1,2,3-tricarboxylat [cytosol] → H+ [mitochondrion] + oxalate [cytosol] + cis-aconitate(3-); (1z)-prop-1-ene-1,2,3-tricarboxylat [mitochondrion] | several | - | G_100751442 | -
Mitochondrial Carrier (MC) TCDB:2.A.29.7.2 | H+ [cytosol] + (s)-malate(2-) [mitochondrion] + cis-aconitate(3-); (1z)-prop-1-ene-1,2,3-tricarboxylat [cytosol] → H+ [mitochondrion] + (s)-malate(2-) [cytosol] + cis-aconitate(3-); (1z)-prop-1-ene-1,2,3-tricarboxylat [mitochondrion] | several | - | G_100751442 | -
L-glutamine transport via electroneutral transporter | l-glutamine [cytosol] → l-glutamine [mitochondrion] | several | - | - | -
glutamate semi-aldehyde transport, mitochondrial | l-glutamate 5-semialdehyde [mitochondrion] ⇌ l-glutamate 5-semialdehyde [cytosol] | several | - | - | -
glyoxylate transport, mitochondrial | glyoxylate [cytosol] ⇌ glyoxylate [mitochondrion] | several | - | - | -
Glycine betaine transport via diffusion (mitochondria to cytosol) | glycine betaine [mitochondrion] ⇌ glycine betaine [cytosol] | several | - | - | -
glycerol transport | glycerol [cytosol] ⇌ glycerol [mitochondrion] | several | - | - | -
glycine passive transport to mitochondria | glycine [cytosol] ⇌ glycine [mitochondrion] | several | - | - | -
guanosine facilated transport in mitochondria | guanosine [cytosol] ⇌ guanosine [mitochondrion] | several | - | G_100754792 | -
hydrogen peroxide mitochondrial transport | hydrogen peroxide [cytosol] ⇌ hydrogen peroxide [mitochondrion] | several | - | - | -
H2O transport, mitochondrial | h2o [cytosol] ⇌ h2o [mitochondrion] | several | - | G_100762692 or G_100772598 | -
Transport of 7, 10, 13-Hexadecatrienoic Acid into Cytosol | H+ [cytosol] + (z,z,z)-7,10,13-hexadecatrienoic acid [mitochondrion] → H+ [mitochondrion] + (z,z,z)-7,10,13-hexadecatrienoic acid [cytosol] | several | - | G_100772970 | -
Hydroxymethylglutaryl-CoA reversible mitochondrial transport | hydroxymethylglutaryl coa c27h39n7o20p3s [cytosol] ⇌ hydroxymethylglutaryl coa c27h39n7o20p3s [mitochondrion] | several | - | - | -
Cholate Coenzyme A Ligase | 3alpha,7alpha,12alpha-trihydroxy-5beta-cholestanoate [cytosol] ⇌ 3alpha,7alpha,12alpha-trihydroxy-5beta-cholestanoate [mitochondrion] | several | - | G_100765567 or G_100754190 | -
7Alpha-Hydroxycholest-4-En-3-One 12Alpha-Hydroxylase | (25r)-3alpha,7alpha,12alpha-trihydroxy-5beta-cholestan-26-oyl coenzyme a [cytosol] ⇌ (25r)-3alpha,7alpha,12alpha-trihydroxy-5beta-cholestan-26-oyl coenzyme a [mitochondrion] | several | - | G_100770995 | -
Cholate Coenzyme A Ligase | cholate c [mitochondrion] → cholate c [cytosol] | several | - | G_100765567 or G_100754190 | -
Carnitine O-Acetyltransferase | CoA + Lauroylcarnitine ⇌ l-carnitine + dodecanoyl-coa (n-c12:0coa) | mitochondrion | - | G_100762198 or G_100766757 | -
L-carnitine transport out of mitochondria via diffusion | l-carnitine [mitochondrion] → l-carnitine [cytosol] | several | - | G_100765000 | -
HMR 2603 | l-carnitine [cytosol] + Lauroylcarnitine [mitochondrion] ⇌ l-carnitine [mitochondrion] + Lauroylcarnitine [cytosol] | several | - | G_100765000 | -
HMR 2609 | l-carnitine [cytosol] + tetradecanoylcarnitine [mitochondrion] ⇌ l-carnitine [mitochondrion] + tetradecanoylcarnitine [cytosol] | several | - | G_100765000 | -
Carnitine O-Acetyltransferase | 2 H+ + l-carnitine + 9e-tetradecenoyl coenzyme a ⇌ CoA + tetradecanoylcarnitine | mitochondrion | - | G_100762198 or G_100766757 | -
HMR 2621 | l-carnitine [cytosol] + tetradecenoylcarnitine(9) [mitochondrion] ⇌ l-carnitine [mitochondrion] + tetradecenoylcarnitine(9) [cytosol] | several | - | G_100765000 | -
Carnitine O-Acetyltransferase | l-carnitine + (5Z)-tetradecenoyl-CoA(4-) ⇌ CoA + tetradecenoylcarnitine(9) | mitochondrion | - | G_100762198 or G_100766757 | -
HMR 2624 | l-carnitine [cytosol] + pendtadenoyl carnitine [mitochondrion] ⇌ l-carnitine [mitochondrion] + pendtadenoyl carnitine [cytosol] | several | - | G_100765000 | -
HMR 2634 | l-carnitine [cytosol] + trans-hexadec-2-enoyl carnitine [mitochondrion] ⇌ l-carnitine [mitochondrion] + trans-hexadec-2-enoyl carnitine [cytosol] | several | - | G_100765000 | -
Carnitine O-Acetyltransferase | l-carnitine + 7z-hexadecenoyl coenzyme a ⇌ CoA + trans-hexadec-2-enoyl carnitine | mitochondrion | - | G_100762198 or G_100766757 | -
HMR 2644 | l-carnitine [cytosol] + heptadecanoyl carnitine [mitochondrion] ⇌ l-carnitine [mitochondrion] + heptadecanoyl carnitine [cytosol] | several | - | G_100765000 | -
Carnitine O-Acetyltransferase | l-carnitine + 13z-octadecenoyl coenzyme a ⇌ CoA + octadecenoyl carnitine | mitochondrion | - | G_100762198 or G_100766757 | -
HMR 2661 | l-carnitine [cytosol] + Vaccenyl carnitine [mitochondrion] ⇌ l-carnitine [mitochondrion] + Vaccenyl carnitine [cytosol] | several | - | G_100765000 | -
HMR 2667 | l-carnitine [mitochondrion] + elaidic carnitine [cytosol] ⇌ l-carnitine [cytosol] + elaidic carnitine [mitochondrion] | several | - | G_100765000 | -
HMR 2670 | l-carnitine [cytosol] + octadecenoylcarnitine(11) [mitochondrion] ⇌ l-carnitine [mitochondrion] + octadecenoylcarnitine(11) [cytosol] | several | - | G_100765000 | -
Carnitine O-Acetyltransferase | l-carnitine + 9e-octadecenoic acid ⇌ CoA + elaidic carnitine | mitochondrion | - | G_100762198 or G_100766757 | -
Carnitine O-Acetyltransferase | l-carnitine + (7Z)-octadecenoyl-CoA ⇌ CoA + octadecenoylcarnitine(11) | mitochondrion | - | G_100762198 or G_100766757 | -
HMR 2673 | l-carnitine [mitochondrion] + linoelaidyl carnitine [cytosol] ⇌ l-carnitine [cytosol] + linoelaidyl carnitine [mitochondrion] | several | - | G_100765000 | -
HMR 2676 | l-carnitine [cytosol] + nonadecanoylcarnitine [mitochondrion] ⇌ l-carnitine [mitochondrion] + nonadecanoylcarnitine [cytosol] | several | - | G_100765000 | -
Carnitine O-Acetyltransferase | CoA + nonadecanoylcarnitine ⇌ l-carnitine + nonadecanoyl coenzyme a | mitochondrion | - | G_100762198 or G_100766757 | -
HMR 2679 | l-carnitine [cytosol] + arachidyl carnitine [mitochondrion] ⇌ l-carnitine [mitochondrion] + arachidyl carnitine [cytosol] | several | - | G_100765000 | -
HMR 2682 | l-carnitine [cytosol] + eicosenoylcarnitine(7) [mitochondrion] ⇌ l-carnitine [mitochondrion] + eicosenoylcarnitine(7) [cytosol] | several | - | G_100765000 | -
Carnitine O-Acetyltransferase | l-carnitine + 13z-eicosenoyl coenzyme a ⇌ CoA + eicosenoylcarnitine(7) | mitochondrion | - | G_100762198 or G_100766757 | -
HMR 2685 | l-carnitine [cytosol] + eicosenoylcarnitine(9) [mitochondrion] ⇌ l-carnitine [mitochondrion] + eicosenoylcarnitine(9) [cytosol] | several | - | G_100765000 | -
Carnitine O-Acetyltransferase | l-carnitine + 11z-eicosenoyl coenzyme a ⇌ CoA + eicosenoylcarnitine(9) | mitochondrion | - | G_100762198 or G_100766757 | -
HMR 2688 | l-carnitine [cytosol] + eicosenoylcarnitine(11) [mitochondrion] ⇌ l-carnitine [mitochondrion] + eicosenoylcarnitine(11) [cytosol] | several | - | G_100765000 | -
Carnitine O-Acetyltransferase | l-carnitine + 9z-eicosenoyl coenzyme a ⇌ CoA + eicosenoylcarnitine(11) | mitochondrion | - | G_100762198 or G_100766757 | -
HMR 2691 | l-carnitine [mitochondrion] + 8z,11z-eicosadienoylcarnitine [cytosol] ⇌ l-carnitine [cytosol] + 8z,11z-eicosadienoylcarnitine [mitochondrion] | several | - | G_100765000 | -
Carnitine O-Acetyltransferase | l-carnitine + 8z,11z-eicosadienoyl coenzyme a ⇌ CoA + 8z,11z-eicosadienoylcarnitine | mitochondrion | - | G_100762198 or G_100766757 | -
HMR 2695 | l-carnitine [mitochondrion] + 5z,8z,11z-eicosatrienoylcarnitine [cytosol] ⇌ l-carnitine [cytosol] + 5z,8z,11z-eicosatrienoylcarnitine [mitochondrion] | several | - | G_100765000 | -
Carnitine O-Acetyltransferase | l-carnitine + 5z,8z,11z-eicosatrienoyl coenzyme a ⇌ CoA + 5z,8z,11z-eicosatrienoylcarnitine | mitochondrion | - | G_100762198 or G_100766757 | -
HMR 2700 | l-carnitine [cytosol] + heneicosanoylcarnitine [mitochondrion] ⇌ l-carnitine [mitochondrion] + heneicosanoylcarnitine [cytosol] | several | - | G_100765000 | -
Carnitine O-Acetyltransferase | CoA + heneicosanoylcarnitine ⇌ l-carnitine + heneicosanoyl coenzyme a | mitochondrion | - | G_100762198 or G_100766757 | -
HMR 2703 | l-carnitine [cytosol] + docosanoylcarnitine [mitochondrion] ⇌ l-carnitine [mitochondrion] + docosanoylcarnitine [cytosol] | several | - | G_100765000 | -
Carnitine O-Acetyltransferase | CoA + docosanoylcarnitine ⇌ l-carnitine + docosanoyl coenzyme a | mitochondrion | - | G_100762198 or G_100766757 | -
HMR 2706 | l-carnitine [cytosol] + docosenoylcarnitine [mitochondrion] ⇌ l-carnitine [mitochondrion] + docosenoylcarnitine [cytosol] | several | - | G_100765000 | -
Carnitine O-Acetyltransferase | l-carnitine + Docosenoyl-CoA ⇌ CoA + docosenoylcarnitine | mitochondrion | - | G_100762198 or G_100766757 | -
HMR 2709 | l-carnitine [cytosol] + docosenoylcarnitine(11) [mitochondrion] ⇌ l-carnitine [mitochondrion] + docosenoylcarnitine(11) [cytosol] | several | - | G_100765000 | -
Carnitine O-Acetyltransferase | l-carnitine + 11z-docosenoyl coenzyme a ⇌ CoA + docosenoylcarnitine(11) | mitochondrion | - | G_100762198 or G_100766757 | -
HMR 2712 | l-carnitine [cytosol] + octadecatrienoylcarnitine [mitochondrion] ⇌ l-carnitine [mitochondrion] + octadecatrienoylcarnitine [cytosol] | several | - | G_100765000 | -
Carnitine O-Acetyltransferase | CoA + octadecatrienoylcarnitine ⇌ l-carnitine + (9Z,12Z,15Z-Octadecatrienoyl) coenzyme A | mitochondrion | - | G_100762198 or G_100766757 | -
HMR 2715 | l-carnitine [mitochondrion] + stearidonyl carnitine [cytosol] ⇌ l-carnitine [cytosol] + stearidonyl carnitine [mitochondrion] | several | - | G_100765000 | -